Glycine, serine, alanine, and threonine metabolism in Salmonella enterica subsp enterica serovar Enteritidis str CDC 2010K 1445
Subsystem of AGORA2 Salmonella enterica subsp enterica serovar Enteritidis str CDC 2010K 1445, a genome-scale metabolic model of Salmonella enterica subsp enterica serovar Enteritidis str CDC 2010K 1445, version 2.01. It holds 18 reactions and 24 genes.

- L-aspartate + ATP => 4-Phospho-L-aspartate + ADP in the cytosol. aspartate kinase, irreversible, encoded by 886717.3.3474.peg or 886717.3.3866.peg or 886717.3.715.peg.
- L-Aspartate 4-semialdehyde + Nicotinamide adenine dinucleotide phosphate + hydrogenphosphate <=> 4-Phospho-L-aspartate + proton + Nicotinamide adenine dinucleotide phosphate - reduced in the cytosol. aspartate-semialdehyde dehydrogenase (EC 1.2.1.11), encoded by 886717.3.867_2.peg.
- Choline sulfate + Water => Choline + proton + sulfate in the cytosol. Choline sulfate sulfohydrolase (EC 3.1.6.6), encoded by SEEE1445_RS38740.
- L-homoserine + Nicotinamide adenine dinucleotide <=> L-Aspartate 4-semialdehyde + proton + Nicotinamide adenine dinucleotide - reduced in the cytosol. homoserine dehydrogenase (NADH) (EC 1.1.1.3), encoded by 886717.3.3474_1.peg or 886717.3.715_1.peg.
- L-homoserine + Nicotinamide adenine dinucleotide phosphate <=> L-Aspartate 4-semialdehyde + proton + Nicotinamide adenine dinucleotide phosphate - reduced in the cytosol. homoserine dehydrogenase (NADPH) (EC 1.1.1.3), encoded by 886717.3.3474.peg or 886717.3.715.peg.
- ATP + L-homoserine => ADP + proton + O-phosphonato-L-homoserine(2-) in the cytosol. homoserine kinase (EC 2.7.1.39), encoded by 886717.3.716_6.peg.
- Water + O-phosphonato-L-homoserine(2-) => hydrogenphosphate + L-threonine in the cytosol. Threonine Synthase (EC 4.2.3.1), encoded by 886717.3.717.peg.
- L-threonine => Acetaldehyde + Glycine in the cytosol. Threonine aldolase, encoded by 886717.3.1727.peg.
- Glycine + proton + Lipoylprotein => S-Aminomethyldihydrolipoylprotein + Carbon dioxide in the cytosol. glycine-cleavage complex (EC 1.4.4.2), encoded by SEEE1445_RS30165.
- S-Aminomethyldihydrolipoylprotein + 5,6,7,8-Tetrahydrofolate => Dihydrolipolprotein + 5,10-Methylenetetrahydrofolate + Ammonium in the cytosol. glycine cleavage complex (EC 2.1.2.10), encoded by SEEE1445_RS30155 and SEEE1445_RS30160.
- Dihydrolipolprotein + Nicotinamide adenine dinucleotide => proton + Lipoylprotein + Nicotinamide adenine dinucleotide - reduced in the cytosol. glycine-cleavage complex (EC 1.8.1.4), encoded by (SEEE1445_RS30165 and SEEE1445_RS30160) or (SEEE1445_RS30160 and unknown genes.
- L-serine + 5,6,7,8-Tetrahydrofolate <=> Glycine + Water + 5,10-Methylenetetrahydrofolate in the cytosol. Glycine Hydroxymethyltransferase, Reversible (EC 2.1.2.1), encoded by 886717.3.179.peg or 886717.3.3469.peg.
- Acetyl-CoA + Glycine => L-2-amino-3-oxobutanoic acid + Coenzyme A in the cytosol. glycine C-acetyltransferase irreversible, encoded by 886717.3.307_4.peg.
- Nicotinamide adenine dinucleotide + L-threonine => L-2-amino-3-oxobutanoic acid + proton + Nicotinamide adenine dinucleotide - reduced in the cytosol. L-threonine dehydrogenase (EC 1.1.1.103), encoded by 886717.3.306.peg.
- L-threonine => 2-Oxobutanoate + Ammonium in the cytosol. L-Threonine Deaminase (EC 4.3.1.19), encoded by 886717.3.1887_2.peg or 886717.3.83_3.peg.
- 3-phosphonatooxypyruvate(3-) + L-glutamate => 2-Oxoglutarate + O-Phospho-L-serine in the cytosol. Phosphoserine Transaminase (EC 2.6.1.52), encoded by 886717.3.4095_2.peg.
- Water + O-Phospho-L-serine => hydrogenphosphate + L-serine in the cytosol. Phosphoserine Phosphatase (L-Serine) (EC 3.1.3.3), encoded by 886717.3.1201_4.peg or 886717.3.692_4.peg or 886717.3.693_4.peg.
- D-serine => Ammonium + Pyruvate in the cytosol. d_Serine deaminase (EC 4.3.1.18), encoded by SEEE1445_RS25880.

Genes: 886717.3.867_2.peg, 886717.3.3474.peg, 886717.3.3866.peg, 886717.3.715.peg, SEEE1445_RS38740, SEEE1445_RS30165, SEEE1445_RS30155, SEEE1445_RS30160, 886717.3.179.peg, 886717.3.3469.peg, 886717.3.307_4.peg, 886717.3.3474_1.peg, 886717.3.715_1.peg, 886717.3.716_6.peg, 886717.3.4095_2.peg, 886717.3.1201_4.peg, 886717.3.692_4.peg, 886717.3.693_4.peg, SEEE1445_RS25880, 886717.3.1727.peg, 886717.3.306.peg, 886717.3.1887_2.peg, 886717.3.83_3.peg, 886717.3.717.peg